LS483372 (sDiegoMart/coralme): genome-scale metabolic model of an organism or community that the file does not name
File LS483372.mat in the GitHub repository sDiegoMart/coralme.

The model has 1764 reactions, 1648 metabolites and 1048 genes. Metabolites by compartment: cytosol 1087, periplasm 286, extracellular space 275.
The model file names no subsystems; reactions are grouped by the subsystem or pathway that their identifiers have in BiGG, VMH, KEGG or MetaCyc, so a group may be only a fragment of its pathway.

Subsystems (reactions, genes):
- Exchange and demand reactions: 243, 0
- Transport, Inner Membrane: 169, 153
- Cofactor and Prosthetic Group Biosynthesis: 123, 114
- Transport, Outer Membrane Porin: 122, 9
- Glycerophospholipid metabolism: 117, 18
- Reactions with no subsystem: 104, 95
- Cell Envelope Biosynthesis: 97, 41
- Nucleotide Salvage Pathway: 69, 43
- Transport: 47, 62
- Inorganic Ion Transport and Metabolism: 46, 63
- Transport, Outer Membrane: 40, 15
- Membrane Lipid Metabolism: 40, 24
- Alternate Carbon Metabolism: 39, 42
- Arginine and proline metabolism: 32, 34
- PHAs Metabolism: 28, 2
- Murein Recycling: 25, 16
- Purine and Pyrimidine Biosynthesis: 21, 20
- Tyrosine, Tryptophan, and Phenylalanine Metabolism: 19, 21
- Valine, leucine, and isoleucine metabolism: 17, 13
- Histidine metabolism: 15, 20
- Threonine and Lysine Metabolism: 15, 16
- Oxidative Phosphorylation: 15, 43
- Glycolysis / Gluconeogenesis: 15, 16
- Lipopolysaccharide Biosynthesis / Recycling: 14, 16
- Nitrogen metabolism: 12, 14
- Methionine Metabolism: 12, 14
- Murein Biosynthesis: 12, 9
- Lysine metabolism: 11, 8
- Cysteine Metabolism: 11, 16
- Aromatic Compounds Degradation, B Ketoadipate pathway: 10, 12
- Pentose phosphate pathway: 10, 9
- Valine, leucine and isoleucine degradation: 10, 8
- Iron uptake and metabolism: 10, 15
- Folate Metabolism: 9, 14
- Cofactor and Prosthetic Group Biosynthesis, Queuosine biosynthesis: 9, 3
- Alanine and Aspartate Metabolism: 8, 11
- Citric Acid Cycle: 7, 11
- Glycine and Serine Metabolism: 7, 11
- Glutamate metabolism: 7, 8
- tRNA charging: 7, 7
- Anaplerotic Reactions: 6, 5
- Porphyrin and chlorophyll metabolism: 6, 6
- Pyruvate metabolism: 5, 8
- Alternate Carbon and Nitrogen source, Amines and Polyamines Metabolism: 5, 10
- Tyrosine metabolism: 4, 3
- Glyoxylate Metabolism: 4, 4
- Glycine, serine and threonine metabolism: 3, 3
- Aromatic Compound degradation: 3, 2
- Pyrimidine catabolism: 3, 4
- Fatty acid activation: 3, 5
- TCA cycle: 3, 4
- Vitamins and Cofactor Biosynthesis: 3, 4
- Cofactor and Prosthetic Group Metabolism: 3, 8
- Cofactor and Prosthetic Group Biosynthesis, Porphyrin and Chlorophyll Metabolism: 3, 3
- Ubiquinone and other terpenoid-quinone biosynthesis: 3, 2
- Tryptophan metabolism: 3, 3
- Cofactor and Prosthetic Group Biosynthesis, FeS clusters metabolism: 3, 5
- Alternate Carbon and Nitrogen source, Nucleotide Metabolism: 3, 3
- Glycolysis: 2, 2
- Methylglyoxal Metabolism: 2, 3
- Sulfur metabolism: 2, 3
- Folate biosynthesis: 2, 2
- Riboflavin metabolism: 2, 2
- Central Metabolism: 2, 3
- Fructose and mannose metabolism: 2, 3
- Propanoate metabolism: 2, 2
- NAD Metabolism: 2, 3
- Biomass and maintenance functions: 2, 1
- Respiration: 2, 2
- Cofactor biosynthesis: Vitamin B12: 2, 1
- C5-Branched dibasic acid metabolism: 2, 2
- aminophosphonate metabolism: 2, 2
- IMP Biosynthesis: 1, 2
- Other Amino Acid Metabolism: 1, 1
- beta-Alanine metabolism: 1, 1
- Nucleotide Metabolism: 1, 1
- Pyrimidine metabolism: 1, 1
- Fatty Acid Degradation: 1, 5
- Glycerolipid metabolism: 1, 1
- Purine metabolism: 1, 1
- Glutathione metabolism: 1, 3
- Butanoate metabolism: 1, 4
- Terpenoid backbone biosynthesis: 1, 1
- Fatty acid synthesis: 1, 4
- Nitrite metabolism: 1, 1
- Amino Acid Metabolism: 1, 1
- Gluconeogenesis: 1, 1
- Vitamin B6 metabolism: 1, 1
- Pyridoxine Metabolism: 1, 1
- Nucleotides: 1, 2
- Glycine, serine, alanine, and threonine metabolism: 1, 2
- UREA CYCLE: 1, 8
- Transport, ABC system: 1, 5
- Benzoate degradation: 1, 1
- superoxide radicals degradation: 1, 2
- Sulfite metabolism: 1, 3
- Alginate biosynthesis: 1, 1
- ROS Detoxification: 1, 3
- Inositol Metabolism: 1, 1
- Vitamin B12 and protoheme metabolism: 1, 1
- ubiquinol-9 biosynthesis (prokaryotic): 1, 2
- Synthesis and degradation of ketone bodies: 1, 1
- Cysteine and methionine metabolism: 1, 1
- Selenocompound metabolism: 1, 1
- Energy Production and Conversion: 1, 1
- Transport, periplasmatic: 1, 0
- Nicotinate and nicotinamide metabolism: 1, 1
- Cell Envelope Biosynthesis, O antigen Biosynthesis: 1, 1
- Biotin metabolism: 1, 1
- Cell Envelope Biosynthesis, Lipid A Biosynthesis: 1, 2
- Heavy Metal Tolerance: 1, 1
- Aromatic Compounds Degradation, Homogentisate pathway: 1, 2
- Aromatic Acid Breakdown: 1, 0
- Starch and sucrose metabolism: 1, 1
- Redox Metabolism: 1, 1
- Amino sugar and nucleotide sugar metabolism: 1, 1
- Vitamins & Cofactor Biosynthesis: 1, 1
- Aromatic Compounds Degradation, Toluene Pathway: 1, 2

Biomass reaction Changed stoichiometry from original (RNA, Glycogen, Formula Wts), scaled: 70.4959 ATP + 0.188682 L-Glutamate + 66.0235 H2O + 0.000197197 Coenzyme A + 0.0440332 Phosphatidylethanolamine (dihexadecanoyl, n-C16:0) + 0.0186792 Phosphatidylethanolamine (dihexadec-9enoyl, n-C16:1) + 0.00190522 Phosphatidylethanolamine (dioctadecanoyl, n-C18:0) + 0.0627923 Phosphatidylethanolamine (dioctadec-11-enoyl, n-C18:1) + 0.011562 Phosphatidylglycerol (dihexadecanoyl, n-C16:0) + 0.00349713 Phosphatidylglycerol (dihexadec-9-enoyl, n-C16:1) + 0.000388243 Phosphatidylglycerol (dioctadecanoyl, n-C18:0) + 0.0106414 Phosphatidylglycerol (dioctadec-11-enoyl, n-C18:1) + 0.161058 GTP + 0.54511 L-Leucine + 0.23376 L-Aspartate + 0.511459 L-Alanine + 0.266984 L-Glutamine + 0.0442179 L-Cysteine + 0.243866 L-Serine + 0.185158 L-Threonine + 0.095543 L-Histidine + 0.000262925 Thiamine diphosphate + 0.161116 CTP + 0.0127329 DATP + 0.0250501 DGTP + 0.0760532 Putrescine + 0.367824 Glycine + 0.0904991 L-Methionine + 0.116304 L-Asparagine + 0.334718 L-Arginine + 0.22318 L-Proline + 0.12681 L-Lysine + 0.155476 L-Phenylalanine + 0.183382 L-Isoleucine + 0.0818728 UTP + 0.0250501 DCTP + 0.000262925 5,10-Methylenetetrahydrofolate + 0.0127329 DTTP + 0.0656049 L-Tryptophan + 0.300757 L-Valine + 0.111113 L-Tyrosine + 0.181524 Glycogen + 0.000262925 Ubiquinol-9 + 0.0629017 peptido_pa + 0.00125238 pe170cyc + 0.00278455 pe190cyc + 0.000729427 pg170cyc + 0.00145885 pg190cyc + 0.000494264 clpn170cyc + 0.000900876 clpn190cyc + 0.000262925 [2Fe-2S] iron-sulfur cluster + 0.0218083 Pseudomonas aeruginosa LPS core + KDO2-lipidA + 0.00723622 Cardiolipin (tetrahexadecanoyl, n-C16:0) + 0.00383481 Cardiolipin (tetrahexadec-9-enoyl, n-C16:1) + 0.000348176 Cardiolipin (tetraoctadecanoyl, n-C18:0) + 0.0109469 Cardiolipin (tetraoctadec-11-enoyl, n-C18:1) => 70.4139 ADP + 70.4139 Phosphate + 70.4139 H+ + 0.561556 Diphosphate

Biomass reaction Changed stoichiometry from original (RNA, Glycogen, Formula Wts), scaled: 70.4959 ATP + 0.188682 L-Glutamate + 66.0235 H2O + 0.000197197 Coenzyme A + 0.044065 Phosphatidylethanolamine (dihexadecanoyl, n-C16:0) + 0.0186926 Phosphatidylethanolamine (dihexadec-9enoyl, n-C16:1) + 0.0019066 Phosphatidylethanolamine (dioctadecanoyl, n-C18:0) + 0.0628377 Phosphatidylethanolamine (dioctadec-11-enoyl, n-C18:1) + 0.0115703 Phosphatidylglycerol (dihexadecanoyl, n-C16:0) + 0.00349966 Phosphatidylglycerol (dihexadec-9-enoyl, n-C16:1) + 0.000388524 Phosphatidylglycerol (dioctadecanoyl, n-C18:0) + 0.0106491 Phosphatidylglycerol (dioctadec-11-enoyl, n-C18:1) + 0.161058 GTP + 0.54511 L-Leucine + 0.23376 L-Aspartate + 0.511459 L-Alanine + 0.266984 L-Glutamine + 0.0442179 L-Cysteine + 0.243866 L-Serine + 0.185158 L-Threonine + 0.095543 L-Histidine + 0.161116 CTP + 0.0127329 DATP + 0.0250501 DGTP + 0.0760532 Putrescine + 0.367824 Glycine + 0.0904991 L-Methionine + 0.116304 L-Asparagine + 0.334718 L-Arginine + 0.22318 L-Proline + 0.12681 L-Lysine + 0.155476 L-Phenylalanine + 0.183382 L-Isoleucine + 0.0818728 UTP + 0.0250501 DCTP + 0.000262925 5,10-Methylenetetrahydrofolate + 0.0127329 DTTP + 0.0656049 L-Tryptophan + 0.300757 L-Valine + 0.111113 L-Tyrosine + 0.181524 Glycogen + 0.000262925 Ubiquinol-9 + 0.0629017 peptido_pa + 0.00125329 pe170cyc + 0.00278656 pe190cyc + 0.000729953 pg170cyc + 0.00145991 pg190cyc + 0.000494621 clpn170cyc + 0.000901526 clpn190cyc + 0.000262925 [2Fe-2S] iron-sulfur cluster + 0.0218083 Pseudomonas aeruginosa LPS core + KDO2-lipidA + 0.00724145 Cardiolipin (tetrahexadecanoyl, n-C16:0) + 0.00383758 Cardiolipin (tetrahexadec-9-enoyl, n-C16:1) + 0.000348428 Cardiolipin (tetraoctadecanoyl, n-C18:0) + 0.0109548 Cardiolipin (tetraoctadec-11-enoyl, n-C18:1) => 70.4139 ADP + 70.4139 Phosphate + 70.4139 H+ + 0.561556 Diphosphate